Transport, Outer Membrane in an organism or community that the file does not name
Subsystem of SRR9205708.asm1 (Gibbons-Lab/2021_microbiome_course_data), a genome-scale metabolic model of an organism or community that the file does not name. It holds 37 reactions and 8 genes.
The model file names no subsystems; reactions are grouped by the subsystem or pathway that their identifiers have in BiGG, VMH, KEGG or MetaCyc, so a group may be only a fragment of its pathway.

1. 1,4-alpha-D-glucan transport via diffusion (extracellular to periplasm) irreversible, EC 2.4.1.161
   1,4-alpha-D-glucan [extracellular space] => 1,4-alpha-D-glucan [periplasm]

2. 2 5 diketo D gluconate transport via diffusion  extracellular to periplasm
   2,5-diketo-D-gluconate [extracellular space] <=> 2,5-diketo-D-gluconate [periplasm]

3. Ketogluconate transport via diffusion  extracellular to periplasm
   2-Dehydro-D-gluconate [extracellular space] <=> 2-Dehydro-D-gluconate [periplasm]

4. 4 Oxopentanoate transport via diffusion
   4 Oxopentanoate [extracellular space] <=> 4 Oxopentanoate [periplasm]

5. Ampicilin transport  extracellular
   Ampicillin [extracellular space] <=> Ampicillin [periplasm]

6. L Carnosine transport via diffusion  extracellular to periplasm
   L-Carnosine [extracellular space] <=> L-Carnosine [periplasm]

7. Chloramphenicol transport via TolC system
   Chloramphenicol [periplasm] + H+ [periplasm] => Chloramphenicol [extracellular space] + H+ [cytosol]
   Genes: k141_87_16 or (k141_148_24 and k141_30_31) or (k141_16_2 and k141_30_30 and k141_30_31)

8. Co transport via diffusion (extracellular to periplasm)
   Carbon monoxide [extracellular space] <=> Carbon monoxide [periplasm]
   Genes: none (spontaneous)

9. Doxorubicin transport via TolC system
   Doxorubicin [periplasm] + H+ [periplasm] => Doxorubicin [extracellular space] + H+ [cytosol]
   Genes: k141_148_24 and k141_30_31

10. Ferric-dicitrate transport via ton system (extracellular)
   Fe(III)dicitrate [extracellular space] + H+ [periplasm] => Fe(III)dicitrate [periplasm] + H+ [cytosol]
   Genes: k141_108_45

11. Fe-enterobactin transport via ton system (extracellular)
   Fe-enterobactin [extracellular space] + H+ [periplasm] => Fe-enterobactin [periplasm] + H+ [cytosol]
   Genes: k141_108_45

12. Fusidic acid transport via TolC system
   Fusidic acid [periplasm] + H+ [periplasm] => Fusidic acid [extracellular space] + H+ [cytosol]
   Genes: k141_148_24 and k141_30_31

13. Bicarbonate transport via diffusion (extracellular to periplasm)
   Bicarbonate [extracellular space] <=> Bicarbonate [periplasm]

14. Heptanoate transport via diffusion  extracellular to periplasm
   Heptanoate [extracellular space] => Heptanoate [periplasm]

15. MaltoseMaltotriose transport via diffusion (extracellular to periplasm) irreversible
   Maltose [extracellular space] => Maltose [periplasm]

16. 1-O-methyl-Beta-D-glucuronate via diffusion (extracellular)
   1-O-methyl-Beta-D-glucuronate [extracellular space] <=> 1-O-methyl-Beta-D-glucuronate [periplasm]

17. M xylene  outer membrane porin transport
   M-Xylene [extracellular space] <=> M-Xylene [periplasm]

18. 7 Phenylheptanoic acid transport via diffusion  extracellular to periplasm
   7 Phenylheptanoic acid [extracellular space] => 7 Phenylheptanoic acid [periplasm]

19. 6 Phenylhexanoic transport via diffusion  extracellular to periplasm
   6 Phenylhexanoic acid [extracellular space] => 6 Phenylhexanoic acid [periplasm]

20. 8 Phenyloctanoic acid transport via diffusion  extracellular to periplasm
   8 Phenyloctanoic acid [extracellular space] => 8 Phenyloctanoic acid [periplasm]

21. 5 Phenylvaleric acid transport via diffusion  extracellular to periplasm
   5 phenylvaleric acid [extracellular space] => 5 phenylvaleric acid [periplasm]

22. Pentanoate transport via diffusion (extracellular to periplasm)
   Pentanoate [extracellular space] <=> Pentanoate [periplasm]

23. P xylene  outer membrane porin transport
   P-methyltoluene [extracellular space] <=> P-methyltoluene [periplasm]

24. R 3 Hydroxy acid transport diffusion C70  extracellular to periplasm
   3 hydroxyheptanoic acid [periplasm] <=> 3 hydroxyheptanoic acid [extracellular space]

25. R 3 Hydroxyphenyl acid transport diffusion C50  extracellularperiplasm
   3 Hydroxy 5 phenylpentanoic acic [periplasm] <=> 3 Hydroxy 5 phenylpentanoic acic [extracellular space]

26. R 3 Hydroxyphenyl acid transport diffusion C60  extracellularperiplasm
   3 Hydroxy 6 phenylhexanoic acid [periplasm] <=> 3 Hydroxy 6 phenylhexanoic acid [extracellular space]

27. R 3 Hydroxyphenyl acid transport diffusion C70  extracellularperiplasm
   3 Hydroxy 7 phenylheptanoic acid [periplasm] <=> 3 Hydroxy 7 phenylheptanoic acid [extracellular space]

28. R 3 Hydroxyphenyl acid transport diffusion C80  extracellularperiplasm
   3 Hydroxy 8 phenyloctanoic acid [periplasm] <=> 3 Hydroxy 8 phenyloctanoic acid [extracellular space]

29. Salmochelin S4 Fe III transport via ton system extracellular
   H+ [periplasm] + Salmochelin-S4-Fe-III [extracellular space] => H+ [cytosol] + Salmochelin-S4-Fe-III [periplasm]
   Genes: k141_108_45 or k141_152_9

30. Siroheme ton dependend transport system  extracellular to periplasm
   H+ [periplasm] + Siroheme [extracellular space] => H+ [cytosol] + Siroheme [periplasm]
   Genes: k141_32_67

31. Trinitrotoluene transport via diffusion  extracellular to periplasm  irreversible
   2 4 6 Trinitrotoluene [extracellular space] => 2 4 6 Trinitrotoluene [periplasm]

32. Toluene  outer membrane porin transport
   Toluene [extracellular space] <=> Toluene [periplasm]

33. Tetracycline transport via TolC system
   H+ [periplasm] + Tetracycline [periplasm] => H+ [cytosol] + Tetracycline [extracellular space]
   Genes: k141_87_16 or (k141_148_24 and k141_30_31) or (k141_16_2 and k141_30_30 and k141_30_31)

34. Novobiocin transport via diffusion (extracellular to periplasm)
   Novobiocin [extracellular space] <=> Novobiocin [periplasm]
   Genes: none (spontaneous)

35. Novobiocin transport via TolC system
   H+ [periplasm] + Novobiocin [periplasm] => H+ [cytosol] + Novobiocin [extracellular space]
   Genes: k141_148_24 and k141_30_31

36. Protoheme transport irreversible out via diffusion (periplasm to extracellular)
   Protoheme [periplasm] => Protoheme [extracellular space]

37. Heme ton dependend transport system  extracellular to periplasm
   H+ [periplasm] + Protoheme [extracellular space] => H+ [cytosol] + Protoheme [periplasm]
   Genes: k141_32_67